One subsystem of GCA_000024265.1 (dienerlab/2026_strain_course), a genome-scale metabolic model of an organism or community that the file does not name: 3 reactions and 1 gene.

1. 3-oxoadipate:NAD+ oxidoreductase, EC 1.3.1.32
   H+ + NADH + Maleylacetate => NAD + 3-Oxoadipate  (cytosol)
   Genes: CP001726_1_1834
   KEGG R02988; MetaNetX MNXR107871

2. 3-oxoadipate:NADP+ oxidoreductase, EC 1.3.1.32
   H+ + NADPH + Maleylacetate => NADP + 3-Oxoadipate  (cytosol)
   Genes: CP001726_1_1834
   KEGG R02989; MetaNetX MNXR107872

3. maleylacetate reductase, EC 1.3.1.32
   H+ + NADH + 5-Methylmaleylacetate => NAD + 2-Methyl-3-oxoadipate  (cytosol)
   Genes: CP001726_1_1834

Subsystem: 4-sulfocatechol degradation